One subsystem of AGORA2 Photobacterium damselae Phdp Wu 1, a genome-scale metabolic model of Photobacterium damselae Phdp Wu 1, version 2.01: 7 reactions and 9 genes.
Reactions are grouped by the subsystem they have in other AGORA2 strains.

1. 8-amino-7-oxononanoate synthase, EC 2.3.1.47
   L-alanine + H+ + Pimeloyl-CoA <-> 8-Amino-7-oxononanoate + CO2 + CoA  (cytoplasm)
   Genes: BST98_RS08715
   MetaNetX MNXR733

2. adenosylmethionine-8-amino-7-oxononanoate transaminase, EC 2.6.1.62
   8-Amino-7-oxononanoate + S-Adenosyl-L-methionine <-> S-Adenosyl-4-methylthio-2-oxobutanoate + 7,8-Diaminononanoate  (cytoplasm)
   Genes: BST98_RS08725
   MetaNetX MNXR700

3. dethiobiotin synthase, EC 6.3.3.3
   ATP + CO2 + 7,8-Diaminononanoate -> ADP + Dethiobiotin + 3 H+ + phosphate  (cytoplasm)
   Genes: BST98_RS08705
   MetaNetX MNXR1455

4. Biotin synthase, EC 2.8.1.6
   S-Adenosyl-L-methionine + Dethiobiotin + Sulfur -> Biotin + 5-Deoxyadenosine + H+ + L-methionine  (cytoplasm)
   Genes: BST98_RS08720
   MetaNetX MNXR81823

5. Biotin sulfoxide reductase, EC 1.-.-.-
   d-biotin d-sulfoxide + H+ + NADH -> Biotin + H2O + NAD+  (cytoplasm)
   Genes: BST98_RS15725 or BST98_RS05365
   MetaNetX MNXR26767

6. Biotin sulfoxide reductase, EC 1.-.-.-
   d-biotin d-sulfoxide + H+ + NADPH -> Biotin + H2O + NADP+  (cytoplasm)
   Genes: BST98_RS05365 or BST98_RS15725
   MetaNetX MNXR26768

7. biotin-carboxyl-carrier-protein:carbon-dioxide ligase (ADP-forming)
   Holocarboxylase (biotin covalent bound to Lys residue of apoC) + ATP + Bicarbonate -> ADP + Carboxybiotin-carboxyl-carrier protein + H+ + phosphate  (cytoplasm)
   Genes: BST98_RS13545 and BST98_RS13730 and unknown gene and BST98_RS13550

Genes: BST98_RS08725, BST98_RS08715, BST98_RS15725, BST98_RS05365, BST98_RS13545, BST98_RS13730, BST98_RS13550, BST98_RS08720, BST98_RS08705

Subsystem: Biotin metabolism